One subsystem of yeast (arianccbasile/FBA_OLISSIPO_Winter_School), a genome-scale metabolic model of an organism or community that the file does not name: 4 reactions.
The model file names no subsystems; reactions are grouped by the subsystem or pathway that their identifiers have in BiGG, VMH, KEGG or MetaCyc, so a group may be only a fragment of its pathway.

1. Benzoate CoA ligase, EC 6.2.1.25
   ATP + CoA + 4 H+ + Benzoate → AMP + Diphosphate + Benzoyl-CoA  (cytosol)

2. Benzoylsuccinyl-CoA thiolase
   CoA + 4 H+ + O-Succinylbenzoyl-CoA ⇌ Succinyl-CoA + Benzoyl-CoA  (cytosol)

3. Succinyl:4-hydroxybenzoate CoA transferase
   4-Hydroxybenzoate + Succinyl-CoA ⇌ Succinate + 4 hydroxybenoyl CoA  (cytosol)

4. 4-hydroxybenzoylCoA reducatse
   6 H+ + 4 hydroxybenoyl CoA + Ferredoxin (reduced form 4:2) → H2O + Benzoyl-CoA + Ferredoxin (oxidized form 4:2)  (cytosol)

Subsystem: Aromatic Compound degradation